AGORA2 Salmonella enterica subsp enterica serovar Enteritidis str 13 1: Methionine and cysteine metabolism
Organism: Salmonella enterica subsp enterica serovar Enteritidis str 13 1
29 reactions and 38 genes.

1. Methyltransferase, EC 2.1.1.-
   5 Methyltetrahydropteroyltri L glutamate + S-Adenosyl-L-homocysteine + H+ ⇌ S-Adenosyl-L-methionine + Tetrahydropteroyltri L glutamate  (cytosol)
   Genes: WP_000154187.1 or SEE13_RS30550
   MetaNetX MNXR29256

2. S-adenosyl-L-methionine:S-adenosyl-L-methionine 3-amino-3-carboxypropyltransferase
   3 S-Adenosyl-L-methionine ⇌ 3 5-Methylthioadenosine + 4 H+ + Nicotianamine  (cytosol)
   Genes: WP_001543196.1 or SEE13_RS31225

3. Adenosylhomocysteinase, EC 3.3.1.1
   S-Adenosyl-L-homocysteine + H2O ⇌ Adenosine + L-homocysteine  (cytosol)
   Genes: WP_001007166.1
   MetaNetX MNXR578

4. Cystathionine Beta-Synthase, EC 4.2.1.22
   L-homocysteine + L-serine → L-cystathionine + H2O  (cytosol)
   Genes: 696866.4.1452_5.peg or 696866.4.249_7.peg
   Rhea 10115; KEGG R01290; MetaNetX MNXR97019

5. cystathionine b-lyase, EC 4.4.1.8
   L-cystathionine + H2O → L-homocysteine + Ammonium + Pyruvate  (cytosol)
   Genes: 696866.4.593_18.peg
   MetaNetX MNXR93712

6. Methionine Synthase, EC 2.1.1.13
   5-Methyltetrahydrofolate + L-homocysteine → H+ + L-methionine + 5,6,7,8-Tetrahydrofolate  (cytosol)
   Genes: 696866.4.2567.peg
   Rhea 11175; KEGG R00946; MetaNetX MNXR101481

7. Methionine Adenosyltransferase, EC 2.5.1.6
   ATP + H2O + L-methionine → S-Adenosyl-L-methionine + phosphate + Diphosphate  (cytosol)
   Genes: SEE13_RS26845
   Rhea 21083; KEGG R00177; MetaNetX MNXR101407

8. methionine g lyase, EC 4.4.1.11
   H2O + L-methionine → 2-Oxobutanoate + Methanethiol + Ammonium  (cytosol)
   Genes: SEE13_RS39945
   MetaNetX MNXR83302

9. O-succinylhomoserine lyase (elimination), reversible, EC 4.2.99.9
   H2O + O-Succinyl-L-homoserine ⇌ 2-Oxobutanoate + H+ + Ammonium + Succinate  (cytosol)
   Genes: SEE13_RS32510 or SEE13_RS27860 or WP_000197216.1
   MetaNetX MNXR84197

10. O-succinylhomoserine lyase reversible, EC 4.2.99.9
   L-cysteine + O-Succinyl-L-homoserine ⇌ L-cystathionine + H+ + Succinate  (cytosol)
   Genes: WP_000197216.1 or SEE13_RS27860 or SEE13_RS32510
   MetaNetX MNXR15065

11. L-methionine methanethiol-lyase
   L-methionine ⇌ 2-Aminobut-2-enoate + Methanethiol  (cytosol)
   Genes: SEE13_RS39945

12. L-methionine-S-oxide reductase, reversible, EC 1.8.4.13, 1.8.4.14
   L-Methionine Sulfoxide + Reduced thioredoxin ⇌ H2O + L-methionine + Oxidized thioredoxin  (cytosol)
   Genes: SEE13_RS37305
   MetaNetX MNXR83306

13. cysteine synthase (Thiosulfate), EC 2.5.1.47
   O-Acetyl-L-serine + Reduced thioredoxin + thiosulfate(2-) ⇌ Acetate + L-cysteine + H+ + Sulfite + Oxidized thioredoxin  (cytosol)
   Genes: WP_001543196.1 or SEE13_RS31225
   MetaNetX MNXR82091

14. Cysteine Desulfhydrase, EC 4.4.1.1
   L-cysteine + H2O → Hydrogen sulfide + Ammonium + Pyruvate  (cytosol)
   Genes: WP_000130274.1 or SEE13_RS27195
   MetaNetX MNXR82085

15. cysteine synthase, EC 2.5.1.47
   O-Acetyl-L-serine + Hydrogen sulfide → Acetate + L-cysteine + H+  (cytosol)
   Genes: 696866.4.1452_5.peg or 696866.4.249_7.peg
   MetaNetX MNXR30965

16. Cysteine Transaminase, EC 2.6.1.1, 2.6.1.3
   2-Oxoglutarate + L-cysteine ⇌ L-glutamate + 3-mercaptopyruvate  (cytosol)
   Genes: WP_000612080.1
   KEGG R00896; MetaNetX MNXR96990

17. 2-keto-4-methylthiobutyrate transamination, EC 2.6.1.5, 2.6.1.57
   2-keto-4-methylthiobutyrate + L-glutamate → 2-Oxoglutarate + L-methionine  (cytosol)
   Genes: SEE13_RS24910
   KEGG R07396; MetaNetX MNXR95923

18. 3-Mercaptopyruvate:Cyanide Sulfurtransferase, EC 2.8.1.2
   3-mercaptopyruvate + Sulfite → Pyruvate + thiosulfate(2-)  (cytosol)
   Genes: WP_000090727.1 or SEE13_RS38130
   Rhea 21743; KEGG R03105

19. 3-sulfolactate bisulfite-lyase
   3-Sulfolactate ⇌ H+ + Pyruvate + Sulfite  (cytosol)
   Genes: SEE13_RS44650 or WP_001237787.1

20. 3-Mercaptolactate:NAD+ Oxidoreductase, EC 1.1.1.27
   3-Mercaptolactate + NAD+ ⇌ H+ + 3-mercaptopyruvate + NADH  (cytosol)
   Genes: SEE13_RS32860
   MetaNetX MNXR69411

21. 3-Mercaptopyruvate Sulfurtransferase, EC 2.8.1.2
   hydrogen cyanide + 3-mercaptopyruvate → H+ + Pyruvate + thiocyanate  (cytosol)
   Genes: WP_000090727.1 or SEE13_RS38130
   KEGG R03106; MetaNetX MNXR101422

22. O-Acetyl-L-homoserine succinate-lyase (adding cysteine), EC 2.5.1.48
   O-Acetyl-L-homoserine + L-cysteine → Acetate + L-cystathionine + H+  (cytosol)
   Genes: 696866.4.743.peg
   MetaNetX MNXR79604

23. 5 methyltetrahydropteroyltriglutamate homocysteine S methyltransferase, EC 2.1.1.14
   5 Methyltetrahydropteroyltri L glutamate + L-homocysteine → L-methionine + Tetrahydropteroyltri L glutamate  (cytosol)
   Genes: 696866.4.1321_18.peg
   MetaNetX MNXR7613

24. S-adenosylhomocysteine nucleosidase reversible, EC 3.2.2.9
   S-Adenosyl-L-homocysteine + H2O ⇌ Adenine + S-Ribosyl-L-homocysteine  (cytosol)
   Genes: SEE13_RS43845 and SEE13_RS43845
   MetaNetX MNXR579

25. S-ribosylhomocysteine cleavage enzyme, EC 4.4.1.21
   S-Ribosyl-L-homocysteine → 4,5-dihydroxy-2,3-pentanedione + L-homocysteine  (cytosol)
   Genes: WP_001130194.1 or SEE13_RS42910
   MetaNetX MNXR4623

26. homoserine O-succinyltransferase, EC 2.3.1.46
   L-homoserine + Succinyl-CoA → CoA + O-Succinyl-L-homoserine  (cytosol)
   Genes: 696866.4.2559.peg
   MetaNetX MNXR3051

27. RE3009C
   Phosphoadenosine phosphosulfate + Reduced thioredoxin → 2 H+ + adenosine 3,5-bismonophosphate(4-) + Sulfite + Oxidized thioredoxin  (cytosol)
   Genes: (unknown gene and SEE13_RS43545) or WP_000534676.1
   MetaNetX MNXR83571

28. Serine acetyltransferase (EC 2.3.1.30)
   Acetyl-CoA + L-serine → O-Acetyl-L-serine + CoA  (cytosol)
   Genes: 696866.4.1808_1.peg
   MetaNetX MNXR4808

29. L-Serine Ammonia-Lyase Ec:4.3.1.17
   L-serine → Ammonium + Pyruvate  (cytosol)
   Genes: WP_000622076.1 or ((SEE13_RS31385 or SEE13_RS34435 or SEE13_RS30360 or SEE13_RS28625) and (SEE13_RS28625 or SEE13_RS31385 or SEE13_RS34435 or SEE13_RS30360))
   MetaNetX MNXR84190

Genes: WP_000154187.1, SEE13_RS30550, WP_001007166.1, SEE13_RS43845, WP_001543196.1, SEE13_RS31225, WP_000130274.1, SEE13_RS27195, 696866.4.1452_5.peg, 696866.4.249_7.peg, WP_000612080.1, 696866.4.593_18.peg, WP_000090727.1, SEE13_RS38130, 696866.4.2559.peg, SEE13_RS32860, SEE13_RS26845, 696866.4.743.peg, SEE13_RS39945, 696866.4.2567.peg, SEE13_RS37305, 696866.4.1321_18.peg, SEE13_RS43545, WP_000534676.1, WP_001130194.1, SEE13_RS42910, 696866.4.1808_1.peg, WP_000197216.1, SEE13_RS27860, SEE13_RS32510, SEE13_RS44650, WP_001237787.1, SEE13_RS24910, WP_000622076.1, SEE13_RS31385, SEE13_RS34435, SEE13_RS30360, SEE13_RS28625